Model Exported from COBRA Toolbox (emilpaulitz/PCM): Oxidative phosphate pentose cycle
Organism: an organism or community that the file does not name
22 reactions and 10 genes.

1. D-ribose-5-phosphate aldose-ketose-isomerase (R01056), EC 5.3.1.6
   D-Ribose 5-phosphate + 0.000129888 prot_G00849 => Ribulose 5-phosphate  (chloroplast)
   Genes: ATSah_0_3G13890
   KEGG R01056; MetaNetX MNXR189850

2. D-ribose-5-phosphate aldose-ketose-isomerase (reversible) (R01056_REV), EC 5.3.1.6
   Ribulose 5-phosphate + 0.00196342 prot_G00849 => D-Ribose 5-phosphate  (chloroplast)
   Genes: ATSah_0_3G13890
   KEGG R01056; MetaNetX MNXR189850

3. D-sedoheptulose-7-phosphate:thiamin diphosphate glycolaldehydetransferase (reversible) (R06863_REV_EXP_1), EC 2.2.1.1
   D-Ribose 5-phosphate + alpha,beta-Dihydroxyethyl-TPP + 0.173234 prot_G00594 => ThPP, Thiamine pyrophosphate + 2 H+, proton + Sedoheptulose 7-phosphate  (chloroplast)
   Genes: ATSah_0_2G45450
   KEGG R06863; MetaNetX MNXR143595

4. D-xylulose-5-phosphate:thiamin diphosphate glycolaldehydetransferase; (R06861_EXP_1), EC 2.2.1.1
   ThPP, Thiamine pyrophosphate + 2 H+, proton + Xylulose 5-phosphate + 0.173234 prot_G00594 => Glyceraldehyde 3-phosphate + alpha,beta-Dihydroxyethyl-TPP  (chloroplast)
   Genes: ATSah_0_2G45450
   KEGG R06861; MetaNetX MNXR110598

5. D-xylulose-5-phosphate:thiamin diphosphate glycolaldehydetransferase; (reversible) (R06861_REV_EXP_1), EC 2.2.1.1
   Glyceraldehyde 3-phosphate + alpha,beta-Dihydroxyethyl-TPP + 0.173234 prot_G00594 => ThPP, Thiamine pyrophosphate + 2 H+, proton + Xylulose 5-phosphate  (chloroplast)
   Genes: ATSah_0_2G45450
   KEGG R06861; MetaNetX MNXR110598

6. D-xylulose-5-phosphate:thiamin diphosphate glycolaldehydetransferase; (R06861_EXP_2), EC 2.2.1.1
   ThPP, Thiamine pyrophosphate + 2 H+, proton + Xylulose 5-phosphate + 0.173354 prot_G00765 => Glyceraldehyde 3-phosphate + alpha,beta-Dihydroxyethyl-TPP  (chloroplast)
   Genes: ATSah_0_3G55630
   KEGG R06861; MetaNetX MNXR110598

7. D-xylulose-5-phosphate:thiamin diphosphate glycolaldehydetransferase; (reversible) (R06861_REV_EXP_2), EC 2.2.1.1
   Glyceraldehyde 3-phosphate + alpha,beta-Dihydroxyethyl-TPP + 0.173354 prot_G00765 => ThPP, Thiamine pyrophosphate + 2 H+, proton + Xylulose 5-phosphate  (chloroplast)
   Genes: ATSah_0_3G55630
   KEGG R06861; MetaNetX MNXR110598

8. D-sedoheptulose-7-phosphate:thiamin diphosphate glycolaldehydetransferase (R06863_EXP_1), EC 2.2.1.1
   ThPP, Thiamine pyrophosphate + 2 H+, proton + Sedoheptulose 7-phosphate + 0.173234 prot_G00594 => D-Ribose 5-phosphate + alpha,beta-Dihydroxyethyl-TPP  (chloroplast)
   Genes: ATSah_0_2G45450
   KEGG R06863; MetaNetX MNXR143595

9. D-sedoheptulose-7-phosphate:thiamin diphosphate glycolaldehydetransferase (reversible) (R06863_REV_EXP_2), EC 2.2.1.1
   D-Ribose 5-phosphate + alpha,beta-Dihydroxyethyl-TPP + 0.173354 prot_G00765 => ThPP, Thiamine pyrophosphate + 2 H+, proton + Sedoheptulose 7-phosphate  (chloroplast)
   Genes: ATSah_0_3G55630
   KEGG R06863; MetaNetX MNXR143595

10. D-sedoheptulose-7-phosphate:thiamin diphosphate glycolaldehydetransferase (R06863_EXP_2), EC 2.2.1.1
   ThPP, Thiamine pyrophosphate + 2 H+, proton + Sedoheptulose 7-phosphate + 0.173354 prot_G00765 => D-Ribose 5-phosphate + alpha,beta-Dihydroxyethyl-TPP  (chloroplast)
   Genes: ATSah_0_3G55630
   KEGG R06863; MetaNetX MNXR143595

11. alpha-D-Glucose 6-phosphate ketol-isomerase (reversible) (R02739_REV), EC 5.3.1.9, 5.1.3.15
   2 H+, proton + beta-D-glucose 6-phosphate + 0.0348543 prot_G00978 => alpha-D-Glucose 6-phosphate  (chloroplast)
   Genes: ATSah_0_4G32830
   Rhea 16249, 16250; KEGG R02739; MetaNetX MNXR153713

12. alpha-D-Glucose 6-phosphate ketol-isomerase (R02739), EC 5.3.1.9, 5.1.3.15
   alpha-D-Glucose 6-phosphate + 0.00797179 prot_G00978 => 2 H+, proton + beta-D-glucose 6-phosphate  (chloroplast)
   Genes: ATSah_0_4G32830
   Rhea 16249, 16250; KEGG R02739; MetaNetX MNXR153713

13. sedoheptulose-7-phosphate:D-glyceraldehyde-3-phosphate glyceronetransferase (R08575), EC 2.2.1.2
   2 H+, proton + Glyceraldehyde 3-phosphate + Sedoheptulose 7-phosphate + 0.849979 prot_G01499 => D-Fructose 6-phosphate + Erythrose 4-phosphate  (chloroplast)
   Genes: ATSah_0_5G21230
   Rhea 17053, 17054; KEGG R08575; MetaNetX MNXR112107

14. alpha-D-Glucose 6-phosphate ketol-isomerase (reversible) (R02740_REV), EC 5.3.1.9
   D-Fructose 6-phosphate + 0.0239154 prot_G00978 => alpha-D-Glucose 6-phosphate  (chloroplast)
   Genes: ATSah_0_4G32830
   Rhea 11816, 11817; KEGG R02740; MetaNetX MNXR197739

15. alpha-D-Glucose 6-phosphate ketol-isomerase (R02740), EC 5.3.1.9
   alpha-D-Glucose 6-phosphate + 0.00466817 prot_G00978 => D-Fructose 6-phosphate  (chloroplast)
   Genes: ATSah_0_4G32830
   Rhea 11816, 11817; KEGG R02740; MetaNetX MNXR197739

16. sedoheptulose-7-phosphate:D-glyceraldehyde-3-phosphate glyceronetransferase (reversible) (R08575_REV), EC 2.2.1.2
   D-Fructose 6-phosphate + Erythrose 4-phosphate + 0.495503 prot_G01499 => 2 H+, proton + Glyceraldehyde 3-phosphate + Sedoheptulose 7-phosphate  (chloroplast)
   Genes: ATSah_0_5G21230
   Rhea 17053, 17054; KEGG R08575; MetaNetX MNXR112107

17. beta-D-glucose-6-phosphate:NADP+ 1-oxoreductase (R02736_EXP_1), EC 1.1.1.49
   NADP+ + beta-D-glucose 6-phosphate + 0.00204497 prot_G00013 => NADPH + H+, proton + Glucono-delta-lactone-6-phosphate  (chloroplast)
   Genes: ATSah_0_1G18210
   KEGG R02736; MetaNetX MNXR191105

18. beta-D-glucose-6-phosphate:NADP+ 1-oxoreductase (R02736_EXP_2), EC 1.1.1.49
   NADP+ + beta-D-glucose 6-phosphate + 0.00196267 prot_G00334 => NADPH + H+, proton + Glucono-delta-lactone-6-phosphate  (chloroplast)
   Genes: ATSah_0_1G32460
   KEGG R02736; MetaNetX MNXR191105

19. beta-D-glucose-6-phosphate:NADP+ 1-oxoreductase (R02736_EXP_3), EC 1.1.1.49
   NADP+ + beta-D-glucose 6-phosphate + 0.00195767 prot_G01326 => NADPH + H+, proton + Glucono-delta-lactone-6-phosphate  (chloroplast)
   Genes: ATSah_0_5G20940
   KEGG R02736; MetaNetX MNXR191105

20. beta-D-glucose-6-phosphate:NADP+ 1-oxoreductase (R02736_EXP_4), EC 1.1.1.49
   NADP+ + beta-D-glucose 6-phosphate + 0.00190955 prot_G01470 => NADPH + H+, proton + Glucono-delta-lactone-6-phosphate  (chloroplast)
   Genes: ATSah_0_5G35780
   KEGG R02736; MetaNetX MNXR191105

21. D-Ribulose-5-phosphate 3-epimerase (reversible) (R01529_REV), EC 5.1.3.1
   Xylulose 5-phosphate + 0.000975235 prot_G01454 => Ribulose 5-phosphate  (chloroplast)
   Genes: ATSah_0_5G59600
   Rhea 13677, 13678; KEGG R01529; MetaNetX MNXR104083

22. D-Ribulose-5-phosphate 3-epimerase (R01529), EC 5.1.3.1
   Ribulose 5-phosphate + 0.000975235 prot_G01454 => Xylulose 5-phosphate  (chloroplast)
   Genes: ATSah_0_5G59600
   Rhea 13677, 13678; KEGG R01529; MetaNetX MNXR104083

Genes: ATSah_0_3G13890, ATSah_0_5G59600, ATSah_0_1G18210, ATSah_0_1G32460, ATSah_0_5G20940, ATSah_0_5G35780, ATSah_0_4G32830, ATSah_0_2G45450, ATSah_0_3G55630, ATSah_0_5G21230